Metabolic pathways - Aquirhabdus parva (part 4 of 7)
KEGG pathway mbah01100
Organism: Aquirhabdus parva (Prokaryotes > Bacteria > other Gammaproteobacteria > Aquirhabdus)
The steps and any description are KEGG's general ones. This genome's genes are matched to them by orthology.

## Pimeloyl-ACP biosynthesis, BioC-BioH pathway, malonyl-ACP => pimeloyl-ACP (module M00572, partly present)
6) Glutaryl-[acp] methyl ester <=> 3-Ketopimeloyl-[acp] methyl ester. Glutaryl-[acp] methyl ester + Malonyl-[acyl-carrier protein] <=> 3-Ketopimeloyl-[acp] methyl ester + CO2 + Acyl-carrier protein (R10119, EC 2.3.1.41). Catalysed by 3-oxoacyl-[acyl-carrier-protein] synthase I: HYN46_08255.
7) 3-Ketopimeloyl-[acp] methyl ester <=> 3-Hydroxypimeloyl-[acp] methyl ester. 3-Ketopimeloyl-[acp] methyl ester + NADPH + H+ <=> 3-Hydroxypimeloyl-[acp] methyl ester + NADP+ (R10120, EC 1.1.1.100). Catalysed by 3-oxoacyl-[acyl-carrier protein] reductase: HYN46_03930, HYN46_05960, HYN46_08380, HYN46_15815.
8) 3-Hydroxypimeloyl-[acp] methyl ester <=> Enoylpimeloyl-[acp] methyl ester. 3-Hydroxypimeloyl-[acp] methyl ester <=> Enoylpimeloyl-[acp] methyl ester + H2O (R10121, EC 4.2.1.59). Catalysed by 3-hydroxyacyl-[acyl-carrier-protein] dehydratase: fabZ.
9) Enoylpimeloyl-[acp] methyl ester <=> Pimeloyl-[acyl-carrier protein] methyl ester. Enoylpimeloyl-[acp] methyl ester + NADPH + H+ <=> Pimeloyl-[acyl-carrier protein] methyl ester + NADP+ (R10122, EC 1.3.1.10). Catalysed by enoyl-[acyl-carrier protein] reductase I: HYN46_07670.
10) Pimeloyl-[acyl-carrier protein] methyl ester <=> Pimeloyl-[acyl-carrier protein]. Reaction R09725. No gene is listed for this step.

## Riboflavin biosynthesis, plants and bacteria, GTP => riboflavin/FMN/FAD (module M00125, partly present)
1) GTP <=> 2,5-Diamino-6-(5-phospho-D-ribosylamino)pyrimidin-4(3H)-one. GTP + 4 H2O <=> Formate + 2,5-Diamino-6-(5-phospho-D-ribosylamino)pyrimidin-4(3H)-one + 2 Orthophosphate (R00425, EC 3.5.4.25). Catalysed by GTP cyclohydrolase II: ribA (HYN46_12605); 3,4-dihydroxy 2-butanone 4-phosphate synthase / GTP cyclohydrolase II: ribB (HYN46_00515).
2) 2,5-Diamino-6-(5-phospho-D-ribosylamino)pyrimidin-4(3H)-one <=> 5-Amino-6-(5'-phosphoribosylamino)uracil. 2,5-Diamino-6-(5-phospho-D-ribosylamino)pyrimidin-4(3H)-one + H2O <=> 5-Amino-6-(5'-phosphoribosylamino)uracil + Ammonia (R03459, EC 3.5.4.26). Catalysed by diaminohydroxyphosphoribosylaminopyrimidine deaminase / 5-amino-6-(5-phosphoribosylamino)uracil reductase: ribD (HYN46_02370).
3) 5-Amino-6-(5'-phosphoribosylamino)uracil <=> 5-Amino-6-(5'-phospho-D-ribitylamino)uracil. 5-Amino-6-(5'-phospho-D-ribitylamino)uracil + NADP+ <=> 5-Amino-6-(5'-phosphoribosylamino)uracil + NADPH + H+ (R03458, EC 1.1.1.193). Catalysed by diaminohydroxyphosphoribosylaminopyrimidine deaminase / 5-amino-6-(5-phosphoribosylamino)uracil reductase: ribD.
4) 5-Amino-6-(5'-phospho-D-ribitylamino)uracil <=> 5-Amino-6-(1-D-ribitylamino)uracil. Reaction R07280. No gene is listed for this step.
5) New starting compound: D-Ribulose 5-phosphate <=> L-3,4-Dihydroxybutan-2-one 4-phosphate. D-Ribulose 5-phosphate <=> L-3,4-Dihydroxybutan-2-one 4-phosphate + Formate (R07281, EC 4.1.99.12). Catalysed by 3,4-dihydroxy 2-butanone 4-phosphate synthase / GTP cyclohydrolase II: ribB.
6) 5-Amino-6-(1-D-ribitylamino)uracil + L-3,4-Dihydroxybutan-2-one 4-phosphate <=> 6,7-Dimethyl-8-(D-ribityl)lumazine. 5-Amino-6-(1-D-ribitylamino)uracil + L-3,4-Dihydroxybutan-2-one 4-phosphate <=> 6,7-Dimethyl-8-(D-ribityl)lumazine + 2 H2O + Orthophosphate (R04457, EC 2.5.1.78). Catalysed by 6,7-dimethyl-8-ribityllumazine synthase: HYN46_00510.
7) 6,7-Dimethyl-8-(D-ribityl)lumazine <=> Riboflavin. 2 6,7-Dimethyl-8-(D-ribityl)lumazine <=> Riboflavin + 5-Amino-6-(1-D-ribitylamino)uracil (R00066, EC 2.5.1.9). Catalysed by riboflavin synthase: HYN46_02385, HYN46_14915.
8) Riboflavin <=> FMN. ATP + Riboflavin <=> ADP + FMN (R00549, EC 2.7.1.26). Catalysed by riboflavin kinase / FMN adenylyltransferase: ribF (HYN46_01650).
9) FMN <=> FAD. ATP + FMN <=> Diphosphate + FAD (R00161, EC 2.7.7.2). Catalysed by riboflavin kinase / FMN adenylyltransferase: ribF.

## Pentose phosphate pathway (Pentose phosphate cycle) (module M00004, partly present)
1) beta-D-Glucose 6-phosphate <=> D-Glucono-1,5-lactone 6-phosphate. Reaction R02736 or R10907. No gene is listed for this step.
2) D-Glucono-1,5-lactone 6-phosphate <=> 6-Phospho-D-gluconate. D-Glucono-1,5-lactone 6-phosphate + H2O <=> 6-Phospho-D-gluconate (R02035, EC 3.1.1.31). Catalysed by 6-phosphogluconolactonase: HYN46_07285.
3) 6-Phospho-D-gluconate <=> D-Ribulose 5-phosphate. Reaction R01528 or R10221. No gene is listed for this step.
4) D-Ribulose 5-phosphate <=> D-Xylulose 5-phosphate. Reaction R01529 (HYN46_15760), as in step 4 of module M00007.
5) From the product of step 3: D-Ribulose 5-phosphate <=> D-Ribose 5-phosphate. Reaction R01056 (HYN46_06655), as in step 5 of module M00007.
6) D-Ribose 5-phosphate + D-Xylulose 5-phosphate <=> Sedoheptulose 7-phosphate + D-Glyceraldehyde 3-phosphate. Reaction R01641 (tkt), as in step 3 of module M00007.
7) Sedoheptulose 7-phosphate + D-Glyceraldehyde 3-phosphate <=> D-Erythrose 4-phosphate + D-Fructose 6-phosphate. Reaction R08575 (tal), as in step 2 of module M00007.
8) D-Erythrose 4-phosphate + D-Xylulose 5-phosphate <=> D-Fructose 6-phosphate + D-Glyceraldehyde 3-phosphate. Reaction R01067 (tkt), as in step 1 of module M00007.
9) D-Fructose 6-phosphate <=> alpha-D-Glucose 6-phosphate. alpha-D-Glucose 6-phosphate <=> D-Fructose 6-phosphate (R13199, EC 5.3.1.9). Catalysed by glucose-6-phosphate isomerase: HYN46_16345.
10) alpha-D-Glucose 6-phosphate <=> beta-D-Glucose 6-phosphate (R02739, EC 5.1.3.15, 5.3.1.9). Catalysed by glucose-6-phosphate 1-epimerase: HYN46_02430; glucose-6-phosphate isomerase: HYN46_16345.

## Ubiquinone biosynthesis, prokaryotes, chorismate (+ polyprenyl-PP) => ubiquinol (module M00117, partly present)
1) Chorismate <=> 4-Hydroxybenzoate. 4-Hydroxybenzoate + Pyruvate <=> Chorismate (R01302, EC 4.1.3.40). Catalysed by chorismate lyase: HYN46_05790.
2) 4-Hydroxybenzoate + all-trans-Polyprenyl diphosphate <=> 4-Hydroxy-3-polyprenylbenzoate. all-trans-Polyprenyl diphosphate + 4-Hydroxybenzoate <=> 4-Hydroxy-3-polyprenylbenzoate + Diphosphate (R05000, EC 2.5.1.39). Catalysed by 4-hydroxybenzoate polyprenyltransferase: HYN46_05795.
3) 4-Hydroxy-3-polyprenylbenzoate <=> 2-Polyprenylphenol. Reaction R04985. No gene is listed for this step.
4) 2-Polyprenylphenol <=> 2-Polyprenyl-6-hydroxyphenol. 2-Polyprenylphenol + NADPH + H+ + Oxygen <=> 2-Polyprenyl-6-hydroxyphenol + NADP+ + H2O (R08768, EC 1.14.13.240). Catalysed by 2-polyprenylphenol 6-hydroxylase: HYN46_06150.
5) 2-Polyprenyl-6-hydroxyphenol <=> 2-Polyprenyl-6-methoxyphenol. 2-Polyprenyl-6-hydroxyphenol + S-Adenosyl-L-methionine <=> 2-Polyprenyl-6-methoxyphenol + S-Adenosyl-L-homocysteine (R08769, EC 2.1.1.222). Catalysed by 2-polyprenyl-6-hydroxyphenyl methylase / 3-demethylubiquinone-9 3-methyltransferase: HYN46_01705.
6) 2-Polyprenyl-6-methoxyphenol <=> 2-Methoxy-6-all-trans-polyprenyl-1,4-benzoquinol. 2-Polyprenyl-6-methoxyphenol + Oxygen <=> 2-Methoxy-6-all-trans-polyprenyl-1,4-benzoquinol + H2O (R12658, EC 1.14.13.-). Catalysed by 2-octaprenyl-6-methoxyphenol hydroxylase: HYN46_06145.
7) 2-Methoxy-6-all-trans-polyprenyl-1,4-benzoquinol <=> 5-Methoxy-2-methyl-3-(all-trans-polyprenyl)benzene-1,4-diol. S-Adenosyl-L-methionine + 2-Methoxy-6-all-trans-polyprenyl-1,4-benzoquinol <=> S-Adenosyl-L-homocysteine + 5-Methoxy-2-methyl-3-(all-trans-polyprenyl)benzene-1,4-diol (R09737, EC 2.1.1.201). Catalysed by demethylmenaquinone methyltransferase / 2-methoxy-6-polyprenyl-1,4-benzoquinol methylase: HYN46_13305.
8) 5-Methoxy-2-methyl-3-(all-trans-polyprenyl)benzene-1,4-diol <=> 3-Demethylubiquinol. 5-Methoxy-2-methyl-3-(all-trans-polyprenyl)benzene-1,4-diol + Reduced acceptor + Oxygen <=> 3-Demethylubiquinol + Acceptor + H2O (R12067, EC 1.14.99.60). Catalysed by 3-demethoxyubiquinol 3-hydroxylase: HYN46_07545.
9) 3-Demethylubiquinol <=> Ubiquinol. S-Adenosyl-L-methionine + 3-Demethylubiquinol <=> S-Adenosyl-L-homocysteine + Ubiquinol (R12657, EC 2.1.1.64). Catalysed by 2-polyprenyl-6-hydroxyphenyl methylase / 3-demethylubiquinone-9 3-methyltransferase: HYN46_01705.

## C5 isoprenoid biosynthesis, non-mevalonate pathway (module M00096, partly present)
1) D-Glyceraldehyde 3-phosphate + Pyruvate <=> 1-Deoxy-D-xylulose 5-phosphate. Pyruvate + D-Glyceraldehyde 3-phosphate <=> 1-Deoxy-D-xylulose 5-phosphate + CO2 (R05636, EC 2.2.1.7). Catalysed by 1-deoxy-D-xylulose-5-phosphate synthase: HYN46_12600.
2) 1-Deoxy-D-xylulose 5-phosphate <=> 2-C-Methyl-D-erythritol 4-phosphate. 2-C-Methyl-D-erythritol 4-phosphate + NADP+ <=> 1-Deoxy-D-xylulose 5-phosphate + NADPH + H+ (R05688, EC 1.1.1.267). Catalysed by 1-deoxy-D-xylulose-5-phosphate reductoisomerase: HYN46_08875.
3) 2-C-Methyl-D-erythritol 4-phosphate <=> 4-(Cytidine 5'-diphospho)-2-C-methyl-D-erythritol. 2-C-Methyl-D-erythritol 4-phosphate + CTP <=> 4-(Cytidine 5'-diphospho)-2-C-methyl-D-erythritol + Diphosphate (R05633, EC 2.7.7.60). Catalysed by 2-C-methyl-D-erythritol 4-phosphate cytidylyltransferase: HYN46_04550.
4) 4-(Cytidine 5'-diphospho)-2-C-methyl-D-erythritol <=> 2-Phospho-4-(cytidine 5'-diphospho)-2-C-methyl-D-erythritol. 4-(Cytidine 5'-diphospho)-2-C-methyl-D-erythritol + ATP <=> 2-Phospho-4-(cytidine 5'-diphospho)-2-C-methyl-D-erythritol + ADP (R05634, EC 2.7.1.148). Catalysed by 4-diphosphocytidyl-2-C-methyl-D-erythritol kinase: HYN46_05305.
5) 2-Phospho-4-(cytidine 5'-diphospho)-2-C-methyl-D-erythritol <=> 2-C-Methyl-D-erythritol 2,4-cyclodiphosphate. 2-Phospho-4-(cytidine 5'-diphospho)-2-C-methyl-D-erythritol <=> 2-C-Methyl-D-erythritol 2,4-cyclodiphosphate + CMP (R05637, EC 4.6.1.12). Catalysed by 2-C-methyl-D-erythritol 2,4-cyclodiphosphate synthase: HYN46_04560.
6) 2-C-Methyl-D-erythritol 2,4-cyclodiphosphate <=> 1-Hydroxy-2-methyl-2-butenyl 4-diphosphate. 2-C-Methyl-D-erythritol 2,4-cyclodiphosphate + 2 Reduced ferredoxin <=> 1-Hydroxy-2-methyl-2-butenyl 4-diphosphate + H2O + 2 Oxidized ferredoxin (R08689, EC 1.17.7.1). Catalysed by (E)-4-hydroxy-3-methylbut-2-enyl-diphosphate synthase: HYN46_09350. Alternatively: 1-Hydroxy-2-methyl-2-butenyl 4-diphosphate + H2O + Oxidized flavodoxin <=> 2-C-Methyl-D-erythritol 2,4-cyclodiphosphate + Reduced flavodoxin (R10859, EC 1.17.7.3). Catalysed by (E)-4-hydroxy-3-methylbut-2-enyl-diphosphate synthase: HYN46_09350.
7) 1-Hydroxy-2-methyl-2-butenyl 4-diphosphate <=> Isopentenyl diphosphate. 1-Hydroxy-2-methyl-2-butenyl 4-diphosphate + 2 Reduced ferredoxin + 2 H+ <=> Isopentenyl diphosphate + 2 Oxidized ferredoxin + H2O (R05884, EC 1.17.7.4). Catalysed by 4-hydroxy-3-methylbut-2-en-1-yl diphosphate reductase: HYN46_13110.
8) Isopentenyl diphosphate <=> Dimethylallyl diphosphate. Reaction R01123. No gene is listed for this step.

## De novo pyrimidine biosynthesis, glutamine (+ PRPP) => UMP (module M00051, partly present)
1) L-Glutamine <=> Carbamoyl phosphate. 2 ATP + L-Glutamine + HCO3- + H2O <=> 2 ADP + Orthophosphate + L-Glutamate + Carbamoyl phosphate (R00575, EC 6.3.5.5). Catalysed by carbamoyl-phosphate synthase large subunit: HYN46_10245; carbamoyl-phosphate synthase small subunit: HYN46_10240.
2) Carbamoyl phosphate <=> N-Carbamoyl-L-aspartate. Carbamoyl phosphate + L-Aspartate <=> Orthophosphate + N-Carbamoyl-L-aspartate (R01397, EC 2.1.3.2). Catalysed by aspartate carbamoyltransferase catalytic subunit: HYN46_09040.
3) N-Carbamoyl-L-aspartate <=> (S)-Dihydroorotate. (S)-Dihydroorotate + H2O <=> N-Carbamoyl-L-aspartate (R01993, EC 3.5.2.3). Catalysed by dihydroorotase: HYN46_09035, HYN46_09875.
4) (S)-Dihydroorotate <=> Orotate. (S)-Dihydroorotate + Quinone <=> Orotate + Hydroquinone (R01868, EC 1.3.5.2). Catalysed by dihydroorotate dehydrogenase: HYN46_05190.
5) Orotate + 5-Phospho-alpha-D-ribose 1-diphosphate <=> Orotidine 5'-phosphate. Orotidine 5'-phosphate + Diphosphate <=> Orotate + 5-Phospho-alpha-D-ribose 1-diphosphate (R01870, EC 2.4.2.10). Catalysed by orotate phosphoribosyltransferase: HYN46_00995.
6) Orotidine 5'-phosphate <=> UMP. Orotidine 5'-phosphate <=> UMP + CO2 (R00965, EC 4.1.1.23). Catalysed by orotidine-5'-phosphate decarboxylase: HYN46_05635.

## Pyridoxal phosphate biosynthesis, erythrose-4P => pyridoxal-P (module M00124, partly present)
1) D-Erythrose 4-phosphate <=> 4-Phospho-D-erythronate. Reaction R01825. No gene is listed for this step.
2) 4-Phospho-D-erythronate <=> 2-Oxo-3-hydroxy-4-phosphobutanoate. 4-Phospho-D-erythronate + NAD+ <=> 2-Oxo-3-hydroxy-4-phosphobutanoate + NADH + H+ (R04210, EC 1.1.1.290). Catalysed by erythronate-4-phosphate dehydrogenase: HYN46_04105.
3) 2-Oxo-3-hydroxy-4-phosphobutanoate <=> O-Phospho-4-hydroxy-L-threonine. O-Phospho-4-hydroxy-L-threonine + 2-Oxoglutarate <=> 2-Oxo-3-hydroxy-4-phosphobutanoate + L-Glutamate (R05085, EC 2.6.1.52). Catalysed by phosphoserine aminotransferase: HYN46_08550.
4) O-Phospho-4-hydroxy-L-threonine <=> 2-Amino-3-oxo-4-phosphonooxybutyrate. O-Phospho-4-hydroxy-L-threonine + NAD+ <=> 2-Amino-3-oxo-4-phosphonooxybutyrate + NADH + H+ (R05681, EC 1.1.1.262). Catalysed by 4-hydroxythreonine-4-phosphate dehydrogenase: pdxA (HYN46_02290).
5) 2-Amino-3-oxo-4-phosphonooxybutyrate <=> 3-Amino-2-oxopropyl phosphate. 2-Amino-3-oxo-4-phosphonooxybutyrate <=> 3-Amino-2-oxopropyl phosphate + CO2 (R07406, EC 1.1.1.262). Catalysed by 4-hydroxythreonine-4-phosphate dehydrogenase: pdxA.
6) 3-Amino-2-oxopropyl phosphate <=> Pyridoxine phosphate. 3-Amino-2-oxopropyl phosphate + 1-Deoxy-D-xylulose 5-phosphate <=> Pyridoxine phosphate + Orthophosphate + 2 H2O (R05838, EC 2.6.99.2). Catalysed by pyridoxine 5-phosphate synthase: HYN46_07785.
7) Pyridoxine phosphate <=> Pyridoxal phosphate. Pyridoxine phosphate + Oxygen <=> Hydrogen peroxide + Pyridoxal phosphate (R00278, EC 1.4.3.5). Catalysed by pyridoxamine 5'-phosphate oxidase: pdxH (HYN46_11840).

## Thiamine biosynthesis, prokaryotes, AIR (+ DXP/tyrosine) => TMP/TPP (module M00127, partly present)
1) Sulfur-carrier protein <=> Adenylyl-[sulfur-carrier protein]. Reaction R07459. No gene is listed for this step.
2) Adenylyl-[sulfur-carrier protein] <=> Thiocarboxy-[sulfur-carrier protein]. Reaction R07461. No gene is listed for this step.
3) New starting compound: L-Tyrosine <=> Iminoglycine. Reaction R10246. No gene is listed for this step.
4) 1-Deoxy-D-xylulose 5-phosphate + Iminoglycine + Thiocarboxy-[sulfur-carrier protein] <=> 2-[(2R,5Z)-2-Carboxy-4-methylthiazol-5(2H)-ylidene]ethyl phosphate. 1-Deoxy-D-xylulose 5-phosphate + Iminoglycine + Thiocarboxy-[sulfur-carrier protein] <=> 2-[(2R,5Z)-2-Carboxy-4-methylthiazol-5(2H)-ylidene]ethyl phosphate + Sulfur-carrier protein + 2 H2O (R10247, EC 2.8.1.10). Catalysed by thiazole synthase: HYN46_06405.
5) 2-[(2R,5Z)-2-Carboxy-4-methylthiazol-5(2H)-ylidene]ethyl phosphate <=> 2-(2-Carboxy-4-methylthiazol-5-yl)ethyl phosphate. Reaction R09977. No gene is listed for this step.
6) New starting compound: Aminoimidazole ribotide <=> 4-Amino-2-methyl-5-(phosphooxymethyl)pyrimidine. Aminoimidazole ribotide + S-Adenosyl-L-methionine <=> 4-Amino-2-methyl-5-(phosphooxymethyl)pyrimidine + 5'-Deoxyadenosine + L-Methionine + Formate + CO (R03472, EC 4.1.99.17). Catalysed by phosphomethylpyrimidine synthase: HYN46_16295.
7) 4-Amino-2-methyl-5-(phosphooxymethyl)pyrimidine <=> 4-Amino-5-hydroxymethyl-2-methylpyrimidine diphosphate. ATP + 4-Amino-2-methyl-5-(phosphooxymethyl)pyrimidine <=> ADP + 4-Amino-5-hydroxymethyl-2-methylpyrimidine diphosphate (R04509, EC 2.7.4.7). Catalysed by hydroxymethylpyrimidine/phosphomethylpyrimidine kinase: HYN46_03970.
8) 4-Amino-5-hydroxymethyl-2-methylpyrimidine diphosphate + 2-(2-Carboxy-4-methylthiazol-5-yl)ethyl phosphate <=> Thiamin monophosphate. 4-Amino-5-hydroxymethyl-2-methylpyrimidine diphosphate + 2-(2-Carboxy-4-methylthiazol-5-yl)ethyl phosphate <=> Thiamin monophosphate + Diphosphate + CO2 (R10712, EC 2.5.1.3). Catalysed by thiamine-phosphate pyrophosphorylase: HYN46_06270.
9) Thiamin monophosphate <=> Thiamin diphosphate. ATP + Thiamin monophosphate <=> ADP + Thiamin diphosphate (R00617, EC 2.7.4.16). Catalysed by thiamine-monophosphate kinase: thiL (HYN46_00500).

## Purine degradation, xanthine => urea (module M00546, partly present)
1) Xanthine <=> Urate. Reaction R02103 (xdhA, xdhB), as in step 7 of module M00958.
2) Urate <=> 5-Hydroxyisourate. Reaction R02106 or R09514. No gene is listed for this step.
3) 5-Hydroxyisourate <=> 5-Hydroxy-2-oxo-4-ureido-2,5-dihydro-1H-imidazole-5-carboxylate. 5-Hydroxyisourate + H2O <=> 5-Hydroxy-2-oxo-4-ureido-2,5-dihydro-1H-imidazole-5-carboxylate (R06601, EC 3.5.2.17). Catalysed by 5-hydroxyisourate hydrolase: uraH (HYN46_12020).
4) 5-Hydroxy-2-oxo-4-ureido-2,5-dihydro-1H-imidazole-5-carboxylate <=> (S)-Allantoin. 5-Hydroxy-2-oxo-4-ureido-2,5-dihydro-1H-imidazole-5-carboxylate <=> (S)-Allantoin + CO2 (R06604, EC 4.1.1.97). Catalysed by 2-oxo-4-hydroxy-4-carboxy-5-ureidoimidazoline decarboxylase: uraD (HYN46_12030).
5) (S)-Allantoin <=> Allantoate. (S)-Allantoin + H2O <=> Allantoate (R02425, EC 3.5.2.5). Catalysed by allantoinase: puuE (HYN46_12005).
6) Allantoate <=> Urea. Allantoate + H2O <=> (S)-Ureidoglycolate + Urea (R02422, EC 3.5.3.4). Catalysed by allantoicase: alc (HYN46_12010).

## Assimilatory sulfate reduction, sulfate => H2S (module M00176, partly present)
1) Sulfate <=> Adenylyl sulfate. ATP + Sulfate <=> Diphosphate + Adenylyl sulfate (R00529, EC 2.7.7.4). Catalysed by sulfate adenylyltransferase: sat (HYN46_09210).
2) Adenylyl sulfate <=> 3'-Phosphoadenylyl sulfate. ATP + Adenylyl sulfate <=> ADP + 3'-Phosphoadenylyl sulfate (R00509, EC 2.7.1.25). Catalysed by adenylylsulfate kinase: cysC (HYN46_10215).
3) 3'-Phosphoadenylyl sulfate <=> Sulfite. Thioredoxin + 3'-Phosphoadenylyl sulfate <=> Thioredoxin disulfide + Sulfite + Adenosine 3',5'-bisphosphate (R02021, EC 1.8.4.8). Catalysed by phosphoadenosine phosphosulfate reductase: HYN46_07160.
4) Sulfite <=> Hydrogen sulfide. Hydrogen sulfide + 3 NADP+ + 3 H2O <=> Sulfite + 3 NADPH + 3 H+ (R00858, EC 1.8.1.2). Catalysed by sulfite reductase (NADPH) hemoprotein beta-component: HYN46_08715.

## Phenylalanine biosynthesis, chorismate => phenylpyruvate => phenylalanine (module M00024, partly present)
1) Chorismate <=> Prephenate (R01715, EC 5.4.99.5). Catalysed by chorismate mutase: HYN46_14920; chorismate mutase / prephenate dehydratase: HYN46_05540.
2) Prephenate <=> Phenylpyruvate. Prephenate <=> Phenylpyruvate + H2O + CO2 (R01373, EC 4.2.1.51). Catalysed by chorismate mutase / prephenate dehydratase: HYN46_05540.
3) Phenylpyruvate <=> L-Phenylalanine. L-Phenylalanine + 2-Oxoglutarate <=> Phenylpyruvate + L-Glutamate (R00694, EC 2.6.1.1, 2.6.1.9). Catalysed by aspartate aminotransferase: HYN46_09080; histidinol-phosphate aminotransferase: HYN46_00775, HYN46_05545, HYN46_08765.

## Methionine degradation (module M00035, partly present)
1) L-Methionine <=> S-Adenosyl-L-methionine. Orthophosphate + Diphosphate + S-Adenosyl-L-methionine <=> ATP + L-Methionine + H2O (R00177, EC 2.5.1.6). Catalysed by S-adenosylmethionine synthetase: HYN46_06605.
2) S-Adenosyl-L-methionine <=> S-Adenosyl-L-homocysteine. S-Adenosyl-L-methionine + DNA cytosine <=> S-Adenosyl-L-homocysteine + 5-Methylcytosine in DNA (R04858, EC 2.1.1.37). Catalysed by DNA (cytosine-5)-methyltransferase 1: HYN46_16855, HYN46_17100.
3) S-Adenosyl-L-homocysteine <=> L-Homocysteine. S-Adenosyl-L-homocysteine + H2O <=> Adenosine + L-Homocysteine (R00192, EC 3.13.2.1). Catalysed by adenosylhomocysteinase: HYN46_09250.
4) L-Serine + L-Homocysteine <=> L-Cystathionine. Reaction R01290. No gene is listed for this step.

## C1-unit interconversion, prokaryotes (module M00140, partly present)
1) Tetrahydrofolate <=> 5,10-Methylenetetrahydrofolate. 5,10-Methylenetetrahydrofolate + Glycine + H2O <=> Tetrahydrofolate + L-Serine (R00945, EC 2.1.2.1). Catalysed by glycine hydroxymethyltransferase: HYN46_04160.
2) 5,10-Methylenetetrahydrofolate <=> 5,10-Methenyltetrahydrofolate. 5,10-Methylenetetrahydrofolate + NADP+ <=> 5,10-Methenyltetrahydrofolate + NADPH (R01220, EC 1.5.1.5). Catalysed by methylenetetrahydrofolate dehydrogenase (NADP+) / methenyltetrahydrofolate cyclohydrolase: folD (HYN46_10665).
3) 5,10-Methenyltetrahydrofolate <=> 10-Formyltetrahydrofolate. 5,10-Methenyltetrahydrofolate + H2O <=> 10-Formyltetrahydrofolate + H+ (R01655, EC 3.5.4.9). Catalysed by methylenetetrahydrofolate dehydrogenase (NADP+) / methenyltetrahydrofolate cyclohydrolase: folD.
4) 10-Formyltetrahydrofolate <=> Tetrahydrofolate. Reaction R00943. No gene is listed for this step.

## Isoleucine biosynthesis, pyruvate => 2-oxobutanoate (module M00535, partly present)
1) Pyruvate <=> (R)-2-Methylmalate. Reaction R07399. No gene is listed for this step.
2) (R)-2-Methylmalate <=> 2-Methylmaleate. (R)-2-Methylmalate <=> 2-Methylmaleate + H2O (R03896, EC 4.2.1.35). Catalysed by 3-isopropylmalate/(R)-2-methylmalate dehydratase large subunit: leuC; 3-isopropylmalate/(R)-2-methylmalate dehydratase small subunit: leuD.
3) 2-Methylmaleate <=> D-erythro-3-Methylmalate. 2-Methylmaleate + H2O <=> D-erythro-3-Methylmalate (R03898, EC 4.2.1.35). Catalysed by 3-isopropylmalate/(R)-2-methylmalate dehydratase large subunit: leuC; 3-isopropylmalate/(R)-2-methylmalate dehydratase small subunit: leuD.
4) D-erythro-3-Methylmalate <=> 2-Oxobutanoate. 2-Oxobutanoate + CO2 + NADH + H+ <=> D-erythro-3-Methylmalate + NAD+ (R00994, EC 1.1.1.85). Catalysed by 3-isopropylmalate dehydrogenase: leuB.

## Assimilatory nitrate reduction, nitrate => ammonia (module M00531, partly present)
1) Nitrate <=> Nitrite. Nitrite + Acceptor + H2O <=> Nitrate + Reduced acceptor (R00798, EC 1.7.99.-). Catalysed by assimilatory nitrate reductase catalytic subunit: HYN46_08755.
2) Nitrite <=> Ammonia. Ammonia + 3 NAD+ + 2 H2O <=> Nitrite + 3 NADH + 3 H+ (R00787, EC 1.7.1.15, 1.7.1.4). Catalysed by nitrite reductase (NADH) large subunit: HYN46_08750; nitrite reductase (NADH) small subunit: nirD (HYN46_08745); nitrite reductase [NAD(P)H] large subunit: HYN46_08760. Alternatively: Ammonia + 3 NADP+ + 2 H2O <=> Nitrite + 3 NADPH + 3 H+ (R00789, EC 1.7.1.4). Catalysed by nitrite reductase [NAD(P)H] large subunit: HYN46_08760.

## Fatty acid biosynthesis, initiation (module M00082, partly present)
1) Acetyl-CoA <=> Malonyl-CoA. ATP + Acetyl-CoA + HCO3- <=> ADP + Orthophosphate + Malonyl-CoA (R00742, EC 6.4.1.2). Catalysed by acetyl-CoA carboxylase, biotin carboxylase subunit: accC (HYN46_06835); acetyl-CoA carboxylase carboxyl transferase subunit alpha: HYN46_12235; acetyl-CoA carboxylase carboxyl transferase subunit beta: HYN46_03770; acetyl-CoA carboxylase biotin carboxyl carrier protein: accB (HYN46_06840).
2) Malonyl-CoA <=> Malonyl-[acyl-carrier protein]. Malonyl-CoA + Acyl-carrier protein <=> CoA + Malonyl-[acyl-carrier protein] (R01626, EC 2.3.1.39). Catalysed by [acyl-carrier-protein] S-malonyltransferase: fabD (HYN46_03925).
3) From the substrate of step 1: Acetyl-CoA <=> Acetyl-[acyl-carrier protein]. Reaction R01624. No gene is listed for this step.
4) Acetyl-[acyl-carrier protein] + Malonyl-[acyl-carrier protein] <=> Acetoacetyl-[acp]. Reaction R04355 (HYN46_08255), as in step 1 of module M00083.

## Thiamine salvage pathway, HMP/HET => TMP (module M00899, partly present)
1) 5-(2-Hydroxyethyl)-4-methylthiazole <=> 4-Methyl-5-(2-phosphooxyethyl)thiazole. Reaction R04448. No gene is listed for this step.
2) New starting compound: 4-Amino-5-hydroxymethyl-2-methylpyrimidine <=> 4-Amino-2-methyl-5-(phosphooxymethyl)pyrimidine. ATP + 4-Amino-5-hydroxymethyl-2-methylpyrimidine <=> ADP + 4-Amino-2-methyl-5-(phosphooxymethyl)pyrimidine (R03471, EC 2.7.1.49). Catalysed by hydroxymethylpyrimidine/phosphomethylpyrimidine kinase: HYN46_03970.
3) 4-Amino-2-methyl-5-(phosphooxymethyl)pyrimidine <=> 4-Amino-5-hydroxymethyl-2-methylpyrimidine diphosphate. Reaction R04509 (HYN46_03970), as in step 7 of module M00127.
4) 4-Amino-5-hydroxymethyl-2-methylpyrimidine diphosphate + 4-Methyl-5-(2-phosphooxyethyl)thiazole <=> Thiamin monophosphate. 4-Amino-5-hydroxymethyl-2-methylpyrimidine diphosphate + 4-Methyl-5-(2-phosphooxyethyl)thiazole <=> Diphosphate + Thiamin monophosphate (R03223, EC 2.5.1.3). Catalysed by thiamine-phosphate pyrophosphorylase: HYN46_06270.

## C10-C20 isoprenoid biosynthesis, bacteria (module M00364, partly present)
1) Dimethylallyl diphosphate + Isopentenyl diphosphate <=> Geranyl diphosphate. Dimethylallyl diphosphate + Isopentenyl diphosphate <=> Diphosphate + Geranyl diphosphate (R01658, EC 2.5.1.1). Catalysed by farnesyl diphosphate synthase: HYN46_00600.
2) Geranyl diphosphate + Isopentenyl diphosphate <=> trans,trans-Farnesyl diphosphate. Geranyl diphosphate + Isopentenyl diphosphate <=> Diphosphate + trans,trans-Farnesyl diphosphate (R02003, EC 2.5.1.10). Catalysed by farnesyl diphosphate synthase: HYN46_00600.
3) trans,trans-Farnesyl diphosphate + Isopentenyl diphosphate <=> Geranylgeranyl diphosphate. Reaction R02061. No gene is listed for this step.

## Polyamine biosynthesis, arginine => agmatine => putrescine => spermidine (module M00133, partly present)
1) L-Arginine <=> Agmatine. Reaction R00566. No gene is listed for this step.
2) Agmatine <=> Putrescine. Reaction R01157. No gene is listed for this step.
3) New starting compound: S-Adenosyl-L-methionine <=> S-Adenosylmethioninamine. S-Adenosyl-L-methionine + H+ <=> S-Adenosylmethioninamine + CO2 (R00178, EC 4.1.1.50). Catalysed by S-adenosylmethionine decarboxylase: speD (HYN46_10355).
4) S-Adenosylmethioninamine + Putrescine <=> Spermidine. S-Adenosylmethioninamine + Putrescine <=> 5'-Methylthioadenosine + Spermidine (R01920, EC 2.5.1.16). Catalysed by spermidine synthase: HYN46_10365.

## GABA biosynthesis, eukaryotes, putrescine => GABA (module M00135, partly present)
1) Putrescine <=> N-Acetylputrescine. Reaction R01156. No gene is listed for this step.
2) N-Acetylputrescine <=> N4-Acetylaminobutanal. N-Acetylputrescine + H2O + Oxygen <=> N4-Acetylaminobutanal + Ammonia + Hydrogen peroxide (R04025, EC 1.4.3.4). Catalysed by monoamine oxidase: HYN46_05395, HYN46_06955.
3) N4-Acetylaminobutanal <=> 4-Acetamidobutanoate. N4-Acetylaminobutanal + NAD+ + H2O <=> 4-Acetamidobutanoate + NADH + H+ (R05050, EC 1.2.1.3). Catalysed by aldehyde dehydrogenase (NAD+): HYN46_09855.
4) 4-Acetamidobutanoate <=> 4-Aminobutanoate. Reaction R01987. No gene is listed for this step.

## Acylglycerol degradation (module M00098, partly present)
1) Triacylglycerol <=> 1,2-Diacyl-sn-glycerol. Triacylglycerol + H2O <=> 1,2-Diacyl-sn-glycerol + Fatty acid (R02250, EC 3.1.1.3). Catalysed by triacylglycerol lipase: HYN46_02970, HYN46_13525, HYN46_14485; TAG lipase / steryl ester hydrolase / phospholipase A2 / LPA acyltransferase: HYN46_14580.
2) 1,2-Diacyl-sn-glycerol <=> 1-Acylglycerol. 1,2-Diacyl-sn-glycerol + H2O <=> 1-Acylglycerol + Fatty acid (R02687, EC 3.1.1.3). Catalysed by triacylglycerol lipase: HYN46_02970, HYN46_13525, HYN46_14485; TAG lipase / steryl ester hydrolase / phospholipase A2 / LPA acyltransferase: HYN46_14580.
3) 1-Acylglycerol <=> Glycerol. Reaction R01351. No gene is listed for this step.

## UDP-Glc biosynthesis, Glc => UDP-Glc (module M00549, partly present)
1) alpha-D-Glucose <=> alpha-D-Glucose 6-phosphate. Reaction R01786 or R02189. No gene is listed for this step.
2) alpha-D-Glucose 6-phosphate <=> D-Glucose 1-phosphate. D-Glucose 1-phosphate <=> alpha-D-Glucose 6-phosphate (R00959, EC 5.4.2.2). Catalysed by phosphomannomutase / phosphoglucomutase: HYN46_10315.
3) D-Glucose 1-phosphate <=> UDP-glucose. UTP + D-Glucose 1-phosphate <=> Diphosphate + UDP-glucose (R00289, EC 2.7.7.9). Catalysed by UTP--glucose-1-phosphate uridylyltransferase: galU (HYN46_01840), HYN46_16365.

## UDP-GalNAcA biosynthesis, UDP-GlcNAc => UDP-GalNAcA (module M01036, partly present)
1) UDP-N-acetyl-alpha-D-glucosamine <=> UDP-N-acetyl-2-amino-2-deoxy-D-glucuronate. UDP-N-acetyl-alpha-D-glucosamine + 2 NAD+ + H2O <=> UDP-N-acetyl-2-amino-2-deoxy-D-glucuronate + 2 NADH + 2 H+ (R00421, EC 1.1.1.136). Catalysed by UDP-N-acetyl-D-glucosamine/UDP-N-acetyl-D-galactosamine dehydrogenase: HYN46_10305.
2) UDP-N-acetyl-2-amino-2-deoxy-D-glucuronate <=> UDP-N-acetyl-D-galactosaminuronic acid. Reaction R08706. No gene is listed for this step.
3) From the substrate of step 1: UDP-N-acetyl-alpha-D-glucosamine <=> UDP-N-acetyl-D-galactosamine. Reaction R00418. No gene is listed for this step.
4) UDP-N-acetyl-D-galactosamine <=> UDP-N-acetyl-D-galactosaminuronic acid. UDP-N-acetyl-D-galactosamine + 2 NAD+ + H2O <=> UDP-N-acetyl-D-galactosaminuronic acid + 2 NADH + 2 H+ (R06894, EC 1.1.1.-). Catalysed by UDP-N-acetyl-D-glucosamine/UDP-N-acetyl-D-galactosamine dehydrogenase: HYN46_10305.

## Dimethylsulfoniopropionate (DMSP) degradation, demethylation pathway, DMSP => methanethiol (module M00990, partly present)
1) S,S-Dimethyl-beta-propiothetin <=> 3-(Methylthio)propanoate. Reaction R10333. No gene is listed for this step.
2) 3-(Methylthio)propanoate <=> 3-(Methylthio)propanoyl-CoA. ATP + 3-(Methylthio)propanoate + CoA <=> AMP + Diphosphate + 3-(Methylthio)propanoyl-CoA (R10820, EC 6.2.1.44). Catalysed by 3-(methylthio)propionyl---CoA ligase: HYN46_11640.
3) 3-(Methylthio)propanoyl-CoA <=> 3-(Methylthio)acryloyl-CoA. 3-(Methylthio)propanoyl-CoA + Acceptor <=> 3-(Methylthio)acryloyl-CoA + Reduced acceptor (R11130, EC 1.3.99.41). Catalysed by 3-(methylsulfanyl)propanoyl-CoA dehydrogenase: HYN46_03695, HYN46_03700, HYN46_12640.
4) 3-(Methylthio)acryloyl-CoA <=> Methanethiol + Acetaldehyde. Reaction R10936. No gene is listed for this step.

## Further reactions
- 3-Hydroxypropionyl-CoA <=> Propenoyl-CoA. 3-Hydroxypropionyl-CoA <=> Propenoyl-CoA + H2O (R03045, EC 4.2.1.17). Catalysed by 3-hydroxyacyl-CoA dehydrogenase / enoyl-CoA hydratase / 3-hydroxybutyryl-CoA epimerase: HYN46_08670; 3-hydroxyacyl-CoA dehydrogenase / enoyl-CoA hydratase / 3-hydroxybutyryl-CoA epimerase / enoyl-CoA isomerase: HYN46_16435.
- 2-Hydroxymuconate <=> gamma-Oxalocrotonate (R03966, EC 5.3.2.6). Catalysed by 4-oxalocrotonate tautomerase: HYN46_13810.
